Pathway: Metabolic pathways - Brucella melitensis NI (part 7 of 8)
KEGG pathway bmw01100
Organism: Brucella melitensis NI (Prokaryotes > Bacteria > Alphaproteobacteria > Brucella)
Projected from a reference pathway through KEGG orthologs, so not all of it need apply to this organism.

[Further reactions]
* Cob(I)yrinate a,c diamide <=> Adenosyl cobyrinate a,c diamide. Cob(I)yrinate a,c diamide + ATP <=> Adenosyl cobyrinate a,c diamide + Triphosphate (R05220, EC 2.5.1.17). Catalysed by cob(I)alamin adenosyltransferase: BMNI_I1879; cob(I)alamin adenosyltransferase: BMNI_I1268.
* 1-(5'-Phosphoribosyl)-5-amino-4-imidazolecarboxamide <=> 5-Amino-4-imidazolecarboxyamide. 1-(5'-Phosphoribosyl)-5-amino-4-imidazolecarboxamide + Diphosphate <=> 5-Amino-4-imidazolecarboxyamide + 5-Phospho-alpha-D-ribose 1-diphosphate (R04378, EC 2.4.2.7). Catalysed by adenine phosphoribosyltransferase: BMNI_I1485.
* Hypoxanthine <=> Adenine. Adenine + H2O <=> Hypoxanthine + Ammonia (R01244, EC 3.5.4.2). Catalysed by adenine deaminase: BMNI_II0607.
* IMP <=> Hypoxanthine. IMP + Diphosphate <=> Hypoxanthine + 5-Phospho-alpha-D-ribose 1-diphosphate (R01132, EC 2.4.2.8). Catalysed by hypoxanthine phosphoribosyltransferase: BMNI_I1889.
* Dimethylallyl diphosphate <=> tRNA containing 6-isopentenyladenosine. Dimethylallyl diphosphate + tRNA adenine <=> Diphosphate + tRNA containing 6-isopentenyladenosine (R01122, EC 2.5.1.75). Catalysed by tRNA dimethylallyltransferase: BMNI_I1345.
* 3-Methyl-2-oxobutanoic acid <=> [Dihydrolipoyllysine-residue (2-methylpropanoyl)transferase] S-(2-methylpropanoyl)dihydrolipoyllysine. 3-Methyl-2-oxobutanoic acid + Enzyme N6-(lipoyl)lysine <=> [Dihydrolipoyllysine-residue (2-methylpropanoyl)transferase] S-(2-methylpropanoyl)dihydrolipoyllysine + CO2 (R01701, EC 1.2.4.4). Catalysed by 2-oxoisovalerate dehydrogenase E1 component subunit alpha: BMNI_II0489; 2-oxoisovalerate dehydrogenase E1 component subunit beta: BMNI_II0490; 2-oxoisovalerate dehydrogenase E1 component: BMNI_II0033, BMNI_II1026.
* 2-Oxobutanoate <=> 2-(alpha-Hydroxypropyl)thiamine diphosphate. 2-Oxobutanoate + Thiamin diphosphate <=> 2-(alpha-Hydroxypropyl)thiamine diphosphate + CO2 (R10996, EC 1.2.4.4). Catalysed by 2-oxoisovalerate dehydrogenase E1 component subunit alpha: BMNI_II0489; 2-oxoisovalerate dehydrogenase E1 component subunit beta: BMNI_II0490; 2-oxoisovalerate dehydrogenase E1 component: BMNI_II0033, BMNI_II1026.
* 2-(alpha-Hydroxypropyl)thiamine diphosphate <=> Enzyme N6-(S-propyldihydrolipoyl)lysine. 2-(alpha-Hydroxypropyl)thiamine diphosphate + Enzyme N6-(lipoyl)lysine <=> Enzyme N6-(S-propyldihydrolipoyl)lysine + Thiamin diphosphate (R10997, EC 1.2.4.4). Catalysed by 2-oxoisovalerate dehydrogenase E1 component subunit alpha: BMNI_II0489; 2-oxoisovalerate dehydrogenase E1 component subunit beta: BMNI_II0490; 2-oxoisovalerate dehydrogenase E1 component: BMNI_II0033, BMNI_II1026.
* (S)-3-Methyl-2-oxopentanoic acid <=> [Dihydrolipoyllysine-residue (2-methylpropanoyl)transferase] S-(2-methylbutanoyl)dihydrolipoyllysine. (S)-3-Methyl-2-oxopentanoic acid + Enzyme N6-(lipoyl)lysine <=> [Dihydrolipoyllysine-residue (2-methylpropanoyl)transferase] S-(2-methylbutanoyl)dihydrolipoyllysine + CO2 (R04225, EC 1.2.4.4). Catalysed by 2-oxoisovalerate dehydrogenase E1 component subunit alpha: BMNI_II0489; 2-oxoisovalerate dehydrogenase E1 component subunit beta: BMNI_II0490; 2-oxoisovalerate dehydrogenase E1 component: BMNI_II0033, BMNI_II1026.
* (S)-2-Methylbutanoyl-CoA <=> [Dihydrolipoyllysine-residue (2-methylpropanoyl)transferase] S-(2-methylbutanoyl)dihydrolipoyllysine. (S)-2-Methylbutanoyl-CoA + Enzyme N6-(dihydrolipoyl)lysine <=> CoA + [Dihydrolipoyllysine-residue (2-methylpropanoyl)transferase] S-(2-methylbutanoyl)dihydrolipoyllysine (R03174, EC 2.3.1.168). Catalysed by 2-oxoisovalerate dehydrogenase E2 component (dihydrolipoyl transacylase): BMNI_II0491.
* alpha-D-Glucose <=> D-Fructose (R00878, EC 5.3.1.5). Catalysed by xylose isomerase: BMNI_I0557.
* D-Fructose <=> D-Fructose 6-phosphate. ATP + D-Fructose <=> ADP + D-Fructose 6-phosphate (R00760, EC 2.7.1.4). Catalysed by fructokinase: BMNI_I0116.
* D-Fructose 1-phosphate <=> Glycerone phosphate. D-Fructose 1-phosphate <=> Glycerone phosphate + D-Glyceraldehyde (R02568, EC 4.1.2.13). Catalysed by fructose-bisphosphate aldolase, class II: BMNI_II0811.
* D-Mannose <=> D-Mannose 6-phosphate. Protein N(pi)-phospho-L-histidine + D-Mannose <=> Protein histidine + D-Mannose 6-phosphate (R02630, EC 2.7.1.191). Catalysed by mannose PTS system EIIA component: BMNI_I1995.
* alpha-D-Glucose <=> beta-D-Glucose (R01602, EC 5.1.3.3). Catalysed by aldose 1-epimerase: BMNI_I0844.
* beta-D-Glucose <=> beta-D-Glucose 6-phosphate. ATP + beta-D-Glucose <=> ADP + beta-D-Glucose 6-phosphate (R01600, EC 2.7.1.2). Catalysed by glucokinase: BMNI_II0990.
* CTP <=> CMP. CTP + H2O <=> CMP + Diphosphate (R00515, EC 3.6.1.9, 3.6.1.-). Catalysed by nucleoside triphosphate diphosphatase: BMNI_I1039; nucleoside triphosphate pyrophosphatase: BMNI_I0277, BMNI_I1969.
* CMP <=> Cytidine. CMP + H2O <=> Cytidine + Orthophosphate (R00511, EC 3.1.3.5). Catalysed by 5'/3'-nucleotidase: BMNI_I0872.
* CDP <=> CMP. ATP + CMP <=> ADP + CDP (R00512, EC 2.7.4.25). Catalysed by CMP/dCMP kinase: BMNI_I0026.
* dCTP <=> dUTP. dCTP + H2O <=> dUTP + Ammonia (R02325, EC 3.5.4.13). Catalysed by dCTP deaminase: BMNI_I0333.
* dUDP <=> dUMP. ATP + dUMP <=> ADP + dUDP (R02098, EC 2.7.4.9). Catalysed by dTMP kinase: BMNI_I0970.
* D-Lysine <=> 6-Amino-2-oxohexanoate. D-Lysine + 2-Oxo acid <=> 6-Amino-2-oxohexanoate + D-Amino acid (R02851, EC 2.6.1.21). Catalysed by D-alanine transaminase: BMNI_II0873.
* L-Serine <=> Dehydroalanine. L-Serine <=> Dehydroalanine + H2O (R00590, EC 4.3.1.17). Catalysed by L-serine dehydratase: BMNI_I1143.
* L-Serine <=> 5,10-Methylenetetrahydromethanopterin. L-Serine + 5,6,7,8-Tetrahydromethanopterin <=> 5,10-Methylenetetrahydromethanopterin + Glycine + H2O (R09099, EC 2.1.2.1). Catalysed by glycine hydroxymethyltransferase: BMNI_I0760.
* N-Acetyl-D-glucosamine <=> N-Acetyl-alpha-D-glucosamine 1-phosphate. N-Acetyl-D-glucosamine + ATP <=> N-Acetyl-alpha-D-glucosamine 1-phosphate + ADP (R08968, EC 2.7.1.162, 2.7.1.-). Catalysed by N-acetylmuramate 1-kinase: BMNI_I1999.
* Chitobiose <=> N-Acetyl-D-glucosamine. Chitobiose + H2O <=> 2 N-Acetyl-D-glucosamine (R00022, EC 3.2.1.52). Catalysed by beta-N-acetylhexosaminidase: BMNI_I0865.
* Uroporphyrinogen I <=> Coproporphyrinogen I. Uroporphyrinogen I <=> Coproporphyrinogen I + 4 CO2 (R04972, EC 4.1.1.37). Catalysed by uroporphyrinogen decarboxylase: BMNI_I1967.
* Heme <=> Heme O. Heme + H2O + trans,trans-Farnesyl diphosphate <=> Heme O + Diphosphate (R07411, EC 2.5.1.141). Catalysed by heme o synthase: BMNI_I0481.
* Heme O <=> Heme A. Heme O + H2O + 2 Acceptor <=> Heme A + 2 Reduced acceptor (R07412, EC 1.17.99.9). Catalysed by heme a synthase: BMNI_I0779.
* Hydroxyproline <=> L-1-Pyrroline-3-hydroxy-5-carboxylate. Hydroxyproline + NAD+ <=> L-1-Pyrroline-3-hydroxy-5-carboxylate + NADH + H+ (R03291, EC 1.5.1.2). Catalysed by pyrroline-5-carboxylate reductase: BMNI_II0726.
* Hydroxyproline <=> L-1-Pyrroline-3-hydroxy-5-carboxylate. Hydroxyproline + NADP+ <=> L-1-Pyrroline-3-hydroxy-5-carboxylate + NADPH + H+ (R03293, EC 1.5.1.2). Catalysed by pyrroline-5-carboxylate reductase: BMNI_II0726.
* alpha-D-Ribose 1-phosphate <=> D-Ribose 5-phosphate (R01057, EC 5.4.2.2). Catalysed by phosphoglucomutase: BMNI_I0056.
* UMP <=> UTP. UTP + H2O <=> UMP + Diphosphate (R00662, EC 3.6.1.9, 3.6.1.-). Catalysed by nucleoside triphosphate diphosphatase: BMNI_I1039; nucleoside triphosphate pyrophosphatase: BMNI_I0277, BMNI_I1969.
* UMP <=> Uridine. UMP + H2O <=> Uridine + Orthophosphate (R00963, EC 3.1.3.5). Catalysed by 5'/3'-nucleotidase: BMNI_I0872.
* UMP <=> Uracil. UMP + Diphosphate <=> Uracil + 5-Phospho-alpha-D-ribose 1-diphosphate (R00966, EC 2.4.2.9). Catalysed by uracil phosphoribosyltransferase: BMNI_II1010.
* Thiamin diphosphate <=> Thiamin triphosphate. Thiamin diphosphate + ADP <=> Thiamin triphosphate + AMP (R11319, EC 2.7.4.3). Catalysed by adenylate kinase: BMNI_I0720, BMNI_I1180.
* Inositol 1-phosphate <=> myo-Inositol. Inositol 1-phosphate + H2O <=> myo-Inositol + Orthophosphate (R01185, EC 3.1.3.25). Catalysed by myo-inositol-1(or 4)-monophosphatase: BMNI_I1645, BMNI_II0203, BMNI_II0668.
* myo-Inositol <=> 2,4,6/3,5-Pentahydroxycyclohexanone. myo-Inositol + NAD+ <=> 2,4,6/3,5-Pentahydroxycyclohexanone + NADH + H+ (R01183, EC 1.1.1.18). Catalysed by myo-inositol 2-dehydrogenase / D-chiro-inositol 1-dehydrogenase: BMNI_II0662.
* 2,4,6/3,5-Pentahydroxycyclohexanone <=> 3D-3,5/4-Trihydroxycyclohexane-1,2-dione. 2,4,6/3,5-Pentahydroxycyclohexanone <=> 3D-3,5/4-Trihydroxycyclohexane-1,2-dione + H2O (R02782, EC 4.2.1.44). Catalysed by inosose dehydratase: BMNI_II0666.
* 3D-3,5/4-Trihydroxycyclohexane-1,2-dione <=> 5-Deoxy-D-glucuronate. 3D-3,5/4-Trihydroxycyclohexane-1,2-dione + H2O <=> 5-Deoxy-D-glucuronate (R08603, EC 3.7.1.22). Catalysed by 3D-(3,5/4)-trihydroxycyclohexane-1,2-dione acylhydrolase (decyclizing): BMNI_II0665.
* 5-Deoxy-D-glucuronate <=> 2-Deoxy-5-keto-D-gluconic acid (R08503, EC 5.3.1.30). Catalysed by 5-deoxy-glucuronate isomerase: BMNI_II0667.
* Menaquinone <=> Menaquinol. Menaquinone + H+ + NADH <=> Menaquinol + NAD+ (R02964, EC 1.6.5.2). Catalysed by NAD(P)H dehydrogenase (quinone): BMNI_I1023.
* 4-Hydroxybenzoate <=> 3,4-Dihydroxybenzoate. 4-Hydroxybenzoate + Oxygen + NADPH + H+ <=> 3,4-Dihydroxybenzoate + NADP+ + H2O (R01298, EC 1.14.13.2). Catalysed by p-hydroxybenzoate 3-monooxygenase: BMNI_II0595.
* 2-Polyprenyl-6-methoxyphenol <=> 2-Polyprenyl-6-methoxy-1,4-benzoquinone. 2-Polyprenyl-6-methoxyphenol + Oxygen <=> 2-Polyprenyl-6-methoxy-1,4-benzoquinone + H2O (R08773, EC 1.14.13.-). Catalysed by 2-octaprenyl-6-methoxyphenol hydroxylase: BMNI_I1805, BMNI_II0539.
* 2-Polyprenyl-6-methoxy-1,4-benzoquinone <=> 2-Polyprenyl-3-methyl-6-methoxy-1,4-benzoquinone. 2-Polyprenyl-6-methoxy-1,4-benzoquinone + S-Adenosyl-L-methionine <=> 2-Polyprenyl-3-methyl-6-methoxy-1,4-benzoquinone + S-Adenosyl-L-homocysteine (R08774). Catalysed by demethylmenaquinone methyltransferase / 2-methoxy-6-polyprenyl-1,4-benzoquinol methylase: BMNI_II1009.
* Links Ubiquinol and Ubiquinone. 2 Ubiquinol + Oxygen + 4 H+ <=> 2 Ubiquinone + 2 H2O + 4 H+ (R11325, EC 7.1.1.7). Catalysed by cytochrome bd ubiquinol oxidase subunit I: BMNI_II0476; cytochrome bd ubiquinol oxidase subunit II: BMNI_II0477.
* Links Ubiquinol and Ubiquinone. 2 Ubiquinol + Oxygen + 8 H+ <=> 2 Ubiquinone + 2 H2O + 8 H+ (R11335, EC 7.1.1.3). Catalysed by cytochrome o ubiquinol oxidase subunit II: BMNI_I0041; cytochrome o ubiquinol oxidase subunit I: BMNI_I0042.
* Carboxynorspermidine <=> Norspermidine. Carboxynorspermidine <=> Norspermidine + CO2 (R09082, EC 4.1.1.96). Catalysed by carboxynorspermidine decarboxylase: BMNI_I0359.
* meso-2,6-Diaminoheptanedioate <=> UDP-N-acetylmuramoyl-L-alanyl-gamma-D-glutamyl-meso-2,6-diaminopimelate. ATP + UDP-N-acetylmuramoyl-L-alanyl-D-glutamate + meso-2,6-Diaminoheptanedioate <=> ADP + Orthophosphate + UDP-N-acetylmuramoyl-L-alanyl-gamma-D-glutamyl-meso-2,6-diaminopimelate (R02788, EC 6.3.2.13). Catalysed by UDP-N-acetylmuramoyl-L-alanyl-D-glutamate--2,6-diaminopimelate ligase: BMNI_I1389.
* UDP-N-acetylmuramoyl-L-alanyl-gamma-D-glutamyl-meso-2,6-diaminopimelate <=> UDP-N-acetylmuramoyl-L-alanyl-D-glutamyl-6-carboxy-L-lysyl-D-alanyl-D-alanine. ATP + UDP-N-acetylmuramoyl-L-alanyl-gamma-D-glutamyl-meso-2,6-diaminopimelate + D-Alanyl-D-alanine <=> ADP + Orthophosphate + UDP-N-acetylmuramoyl-L-alanyl-D-glutamyl-6-carboxy-L-lysyl-D-alanyl-D-alanine (R04617, EC 6.3.2.10). Catalysed by UDP-N-acetylmuramoyl-tripeptide--D-alanyl-D-alanine ligase: BMNI_I1388.
* UDP-N-acetylmuramoyl-L-alanyl-D-glutamyl-6-carboxy-L-lysyl-D-alanyl-D-alanine <=> Undecaprenyl-diphospho-N-acetylmuramoyl-L-alanyl-D-glutamyl-meso-2,6-diaminopimeloyl-D-alanyl-D-alanine. UDP-N-acetylmuramoyl-L-alanyl-D-glutamyl-6-carboxy-L-lysyl-D-alanyl-D-alanine + di-trans,poly-cis-Undecaprenyl phosphate <=> UMP + Undecaprenyl-diphospho-N-acetylmuramoyl-L-alanyl-D-glutamyl-meso-2,6-diaminopimeloyl-D-alanyl-D-alanine (R05630, EC 2.7.8.13). Catalysed by phospho-N-acetylmuramoyl-pentapeptide-transferase: BMNI_I1387.
* Undecaprenyl-diphospho-N-acetylmuramoyl-L-alanyl-D-glutamyl-meso-2,6-diaminopimeloyl-D-alanyl-D-alanine <=> Undecaprenyl-diphospho-N-acetylmuramoyl-(N-acetylglucosamine)-L-alanyl-D-glutamyl-meso-2,6-diaminopimeloyl-D-alanyl-D-alanine. Undecaprenyl-diphospho-N-acetylmuramoyl-L-alanyl-D-glutamyl-meso-2,6-diaminopimeloyl-D-alanyl-D-alanine + UDP-N-acetyl-alpha-D-glucosamine <=> Undecaprenyl-diphospho-N-acetylmuramoyl-(N-acetylglucosamine)-L-alanyl-D-glutamyl-meso-2,6-diaminopimeloyl-D-alanyl-D-alanine + UDP (R05032, EC 2.4.1.227). Catalysed by UDP-N-acetylglucosamine--N-acetylmuramyl-(pentapeptide) pyrophosphoryl-undecaprenol N-acetylglucosamine transferase: BMNI_I1384.
* UDP-glucose <=> D-Glucose 1-phosphate. UDP-glucose + H2O <=> UMP + D-Glucose 1-phosphate (R00287, EC 3.6.1.9). Catalysed by nucleoside triphosphate diphosphatase: BMNI_I1039.
* D-Glucuronolactone <=> D-Glucarate. D-Glucuronolactone + NAD+ + 2 H2O <=> D-Glucarate + NADH + H+ (R02957, EC 1.2.1.3). Catalysed by aldehyde dehydrogenase (NAD+): BMNI_II0627, BMNI_II0958, BMNI_II1000.
* 2,5-Dioxopentanoate <=> 2-Oxoglutarate. 2,5-Dioxopentanoate + NAD+ + H2O <=> 2-Oxoglutarate + NADH + H+ (R11768, EC 1.2.1.-). Catalysed by alpha-ketoglutaric semialdehyde dehydrogenase: BMNI_I0205.
* O-Succinyl-L-homoserine <=> L-Homocysteine. O-Succinyl-L-homoserine + Hydrogen sulfide <=> L-Homocysteine + Succinate (R01288, EC 2.5.1.-). Catalysed by O-succinylhomoserine sulfhydrylase: BMNI_I0331.
* Indole-3-acetaldehyde <=> Indole-3-acetate. Indole-3-acetaldehyde + NAD+ + H2O <=> Indole-3-acetate + NADH + H+ (R02678, EC 1.2.1.3). Catalysed by aldehyde dehydrogenase (NAD+): BMNI_II0627, BMNI_II0958, BMNI_II1000.
* (Indol-3-yl)acetamide <=> Indole-3-acetate. (Indol-3-yl)acetamide + H2O <=> Indole-3-acetate + Ammonia (R03096, EC 3.5.1.4). Catalysed by amidase: BMNI_II0096, BMNI_II1045.
* 3-Oxoadipyl-CoA <=> 3-Oxoadipate. Succinyl-CoA + 3-Oxoadipate <=> Succinate + 3-Oxoadipyl-CoA (R02990, EC 2.8.3.6). Catalysed by 3-oxoadipate CoA-transferase, alpha subunit: BMNI_II0592; 3-oxoadipate CoA-transferase, beta subunit: BMNI_II0591.
* 3-Hydroxyanthranilate <=> Cinnavalininate. 2 3-Hydroxyanthranilate + 4 Oxygen <=> Cinnavalininate + 2 Superoxide + 2 Hydrogen peroxide + 2 H+ (R02670, EC 1.11.1.6). Catalysed by catalase: BMNI_II0336.
* Nicotinate D-ribonucleotide <=> Nicotinate. Nicotinate D-ribonucleotide + Diphosphate + ADP + Orthophosphate <=> Nicotinate + 5-Phospho-alpha-D-ribose 1-diphosphate + ATP + H2O + H+ (R01724, EC 6.3.4.21). Catalysed by nicotinate phosphoribosyltransferase: BMNI_I0113.
* Nicotinate <=> Nicotinamide. Nicotinamide + H2O <=> Nicotinate + Ammonia (R01268, EC 3.5.1.19). Catalysed by nicotinamidase/pyrazinamidase: BMNI_I1415.
* Nicotinate D-ribonucleotide <=> Deamino-NAD+. Deamino-NAD+ + H2O <=> AMP + Nicotinate D-ribonucleotide (R03004, EC 3.6.1.22, 3.6.1.9). Catalysed by NAD+ diphosphatase: BMNI_I0035; nucleoside triphosphate diphosphatase: BMNI_I1039.
* Nicotinate D-ribonucleotide <=> Nicotinate D-ribonucleoside. Nicotinate D-ribonucleotide + H2O <=> Nicotinate D-ribonucleoside + Orthophosphate (R03346, EC 3.1.3.5). Catalysed by 5'/3'-nucleotidase: BMNI_I0872.
* NAD+ <=> NADP+. ATP + NAD+ <=> ADP + NADP+ (R00104, EC 2.7.1.23). Catalysed by NAD+ kinase: BMNI_I0922.
* NAD+ <=> NADP+. NADPH + NAD+ + H+ <=> NADP+ + NADH + H+ (R13176, EC 7.1.1.1). Catalysed by proton-translocating NAD(P)+ transhydrogenase subunit alpha: BMNI_II0913, BMNI_II0914; proton-translocating NAD(P)+ transhydrogenase subunit beta: BMNI_II0912.
* dGDP <=> dGTP. dGTP + Pyruvate <=> dGDP + Phosphoenolpyruvate (R01858, EC 2.7.1.40). Catalysed by pyruvate kinase: BMNI_I1678.
* dGDP <=> dGMP. ATP + dGMP <=> ADP + dGDP (R02090, EC 2.7.4.8). Catalysed by guanylate kinase: BMNI_I0476.
* dCDP <=> dCMP. ATP + dCMP <=> ADP + dCDP (R01665, EC 2.7.4.25). Catalysed by CMP/dCMP kinase: BMNI_I0026.
* Links Enzyme N6-(lipoyl)lysine + 4-Methyl-2-oxopentanoate and [Dihydrolipoyllysine-residue (2-methylpropanoyl)transferase] S-(3-methylbutanoyl)dihydrolipoyllysine. 4-Methyl-2-oxopentanoate + Enzyme N6-(lipoyl)lysine <=> [Dihydrolipoyllysine-residue (2-methylpropanoyl)transferase] S-(3-methylbutanoyl)dihydrolipoyllysine + CO2 (R01702, EC 1.2.4.4). Catalysed by 2-oxoisovalerate dehydrogenase E1 component subunit alpha: BMNI_II0489; 2-oxoisovalerate dehydrogenase E1 component subunit beta: BMNI_II0490; 2-oxoisovalerate dehydrogenase E1 component: BMNI_II0033, BMNI_II1026.
* L-Alanine <=> D-Alanine (R00401, EC 5.1.1.1). Catalysed by alanine racemase: BMNI_II0859.
* 2,3-Dihydroxytoluene <=> 2-Hydroxy-6-keto-2,4-heptadienoate. 2,3-Dihydroxytoluene + Oxygen <=> 2-Hydroxy-6-keto-2,4-heptadienoate (R04089, EC 1.13.11.2). Catalysed by catechol 2,3-dioxygenase: BMNI_I0834.
* 4-Guanidinobutanamide <=> 4-Guanidinobutanoate. 4-Guanidinobutanamide + H2O <=> 4-Guanidinobutanoate + Ammonia (R03180, EC 3.5.1.4). Catalysed by amidase: BMNI_II0096, BMNI_II1045.
* D-Arginine <=> 5-Guanidino-2-oxopentanoate. D-Arginine + 2-Oxo acid <=> 5-Guanidino-2-oxopentanoate + D-Amino acid (R02924, EC 2.6.1.21). Catalysed by D-alanine transaminase: BMNI_II0873.
* Indole <=> L-Tryptophan. L-Serine + Indole <=> L-Tryptophan + H2O (R00674, EC 4.2.1.20). Catalysed by tryptophan synthase alpha chain: BMNI_I2006; tryptophan synthase beta chain: BMNI_I2008.
* Pyridoxal phosphate <=> Pyridoxamine phosphate. Pyridoxamine phosphate + H2O + Oxygen <=> Pyridoxal phosphate + Ammonia + Hydrogen peroxide (R00277, EC 1.4.3.5). Catalysed by pyridoxamine 5'-phosphate oxidase: BMNI_I0431.
* Pyridoxamine phosphate <=> Pyridoxamine. ATP + Pyridoxamine <=> ADP + Pyridoxamine phosphate (R02493, EC 2.7.1.35). Catalysed by pyridoxine kinase: BMNI_I1750.
* 2-Dehydro-3-deoxy-D-gluconate <=> (4S)-4,6-Dihydroxy-2,5-dioxohexanoate. 2-Dehydro-3-deoxy-D-gluconate + NAD+ <=> (4S)-4,6-Dihydroxy-2,5-dioxohexanoate + NADH + H+ (R01542, EC 1.1.1.127). Catalysed by 2-dehydro-3-deoxy-D-gluconate 5-dehydrogenase: BMNI_II0920.
* O-Phospho-L-serine <=> L-Cysteine. O-Phospho-L-serine + Hydrogen sulfide <=> L-Cysteine + Orthophosphate (R07274, EC 2.5.1.47). Catalysed by cysteine synthase: BMNI_I1026, BMNI_I1871.
* Thiamine <=> 5-(2-Hydroxyethyl)-4-methylthiazole + 4-Amino-5-hydroxymethyl-2-methylpyrimidine. Thiamine + H2O <=> 4-Amino-5-hydroxymethyl-2-methylpyrimidine + 5-(2-Hydroxyethyl)-4-methylthiazole + H+ (R02133, EC 3.5.99.2). Catalysed by thiaminase (transcriptional activator TenA): BMNI_I0208.
* 4-Amino-5-aminomethyl-2-methylpyrimidine <=> 4-Amino-5-hydroxymethyl-2-methylpyrimidine. 4-Amino-5-aminomethyl-2-methylpyrimidine + H2O <=> 4-Amino-5-hydroxymethyl-2-methylpyrimidine + Ammonia (R09993, EC 3.5.99.2). Catalysed by thiaminase (transcriptional activator TenA): BMNI_I0208.
* dTTP <=> dTMP. dTTP + H2O <=> dTMP + Diphosphate (R11323, EC 3.6.1.9, 3.6.1.-). Catalysed by nucleoside triphosphate diphosphatase: BMNI_I1039; nucleoside triphosphate pyrophosphatase: BMNI_I0277, BMNI_I1969.
* Thymidine <=> dTMP. dTMP + H2O <=> Thymidine + Orthophosphate (R01569, EC 3.1.3.5, 3.1.3.89). Catalysed by 5'/3'-nucleotidase: BMNI_I0872; 5'-nucleotidase: BMNI_I0666.
* 7,8-Diaminononanoate <=> 8-Amino-7-(carboxyamino)nonanoate. 7,8-Diaminononanoate + CO2 <=> 8-Amino-7-(carboxyamino)nonanoate (R12933, EC 6.3.3.3). Catalysed by dethiobiotin synthetase: BMNI_II0459.
* 3-Hydroxypimeloyl-CoA <=> 3-Oxopimeloyl-CoA. 3-Hydroxypimeloyl-CoA + NAD+ <=> 3-Oxopimeloyl-CoA + NADH + H+ (R05305, EC 1.1.1.35). Catalysed by 3-hydroxyacyl-CoA dehydrogenase / enoyl-CoA hydratase / 3-hydroxybutyryl-CoA epimerase: BMNI_II0740.
* Biotin <=> Biotinyl-5'-AMP. ATP + Biotin <=> Diphosphate + Biotinyl-5'-AMP (R01074, EC 6.3.4.15). Catalysed by BirA family transcriptional regulator, biotin operon repressor / biotin---[acetyl-CoA-carboxylase] ligase: BMNI_I0808.
* Biotinyl-5'-AMP <=> Holo-[carboxylase]. Biotinyl-5'-AMP + Apo-[carboxylase] <=> AMP + Holo-[carboxylase] (R05145, EC 6.3.4.15). Catalysed by BirA family transcriptional regulator, biotin operon repressor / biotin---[acetyl-CoA-carboxylase] ligase: BMNI_I0808.
* (S)-Ureidoglycine <=> (S)-Ureidoglycolate. (S)-Ureidoglycine + H2O <=> (S)-Ureidoglycolate + Ammonia (R05554, EC 3.5.3.26). Catalysed by (S)-ureidoglycine aminohydrolase: BMNI_I0369.
* (S)-Ureidoglycolate <=> Urea. (S)-Ureidoglycolate <=> Glyoxylate + Urea (R00776, EC 4.3.2.3). Catalysed by ureidoglycolate lyase: BMNI_I0517.
* Urea <=> HCO3-. Urea + 2 H2O <=> HCO3- + 2 Ammonia (R13420, EC 3.5.1.5). Catalysed by urease subunit alpha: BMNI_I0297, BMNI_I1314; urease subunit beta: BMNI_I0296, BMNI_I1313; urease subunit gamma: BMNI_I0294, BMNI_I1312.
* HCO3- <=> CO2. HCO3- + H+ <=> CO2 + H2O (R10092, EC 4.2.1.1). Catalysed by carbonic anhydrase: BMNI_I1749, BMNI_II0735.
* 4a-Hydroxytetrahydrobiopterin <=> Dihydrobiopterin. 4a-Hydroxytetrahydrobiopterin <=> Dihydrobiopterin + H2O (R04734, EC 4.2.1.96). Catalysed by 4a-hydroxytetrahydrobiopterin dehydratase: BMNI_I0080.
* Tetrahydrobiopterin <=> 7,8-Dihydrobiopterin. Tetrahydrobiopterin + NADP+ <=> 7,8-Dihydrobiopterin + NADPH + H+ (R11765, EC 1.5.1.3). Catalysed by dihydrofolate reductase: BMNI_I1353.
* L-Ornithine <=> L-Proline. L-Ornithine <=> L-Proline + Ammonia (R00671, EC 4.3.1.12). Catalysed by ornithine cyclodeaminase: BMNI_II0836.
* Reduced FMN <=> Dimethylbenzimidazole. Reduced FMN + Oxygen <=> Dimethylbenzimidazole + D-Erythrose 4-phosphate + H2O (R09083, EC 1.13.11.79). Catalysed by 5,6-dimethylbenzimidazole synthase: BMNI_II0996.
* Reduced FMN <=> Prenylated FMNH2. Dimethylallyl phosphate + Reduced FMN <=> Prenylated FMNH2 + Orthophosphate (R11225, EC 2.5.1.129). Catalysed by flavin prenyltransferase: BMNI_II0281.
* 2-Hydroxyhepta-2,4-dienedioate <=> 2,4-Dihydroxyhept-2-enedioate. 2-Hydroxyhepta-2,4-dienedioate + H2O <=> 2,4-Dihydroxyhept-2-enedioate (R06897, EC 4.2.1.-). Catalysed by 2-oxo-hept-3-ene-1,7-dioate hydratase: BMNI_II1101.
* 2-Oxohept-3-enedioate <=> 2,4-Dihydroxyhept-2-enedioate. 2-Oxohept-3-enedioate + H2O <=> 2,4-Dihydroxyhept-2-enedioate (R04132, EC 4.2.1.-). Catalysed by 2-oxo-hept-3-ene-1,7-dioate hydratase: BMNI_II1101.
* S-(Hydroxymethyl)glutathione <=> S-Formylglutathione. S-(Hydroxymethyl)glutathione + NAD+ <=> S-Formylglutathione + NADH + H+ (R06983, EC 1.1.1.284). Catalysed by S-(hydroxymethyl)glutathione dehydrogenase / alcohol dehydrogenase: BMNI_I0131.
* S-Formylglutathione <=> Formate. S-Formylglutathione + H2O <=> Formate + Glutathione (R00527, EC 3.1.2.12). Catalysed by S-formylglutathione hydrolase: BMNI_I0127.
* Molybdoenzyme molybdenum cofactor <=> Guanylyl molybdenum cofactor. Molybdoenzyme molybdenum cofactor + GTP <=> Guanylyl molybdenum cofactor + Diphosphate (R11581, EC 2.7.7.77). Catalysed by molybdenum cofactor guanylyltransferase: BMNI_I0938.
* 5-Oxoproline <=> L-Glutamate. ATP + 5-Oxoproline + 2 H2O <=> ADP + Orthophosphate + L-Glutamate (R00251, EC 3.5.2.9). Catalysed by 5-oxoprolinase (ATP-hydrolysing): BMNI_II0633.
* Propanoate <=> Propanoyl-CoA. ATP + Propanoate + CoA <=> AMP + Diphosphate + Propanoyl-CoA (R00925, EC 6.2.1.1, 6.2.1.17). Catalysed by acetyl-CoA synthetase: BMNI_I1733, BMNI_II0418; propionyl-CoA synthetase: BMNI_I1663.
* Propanoate <=> Propanoyl-CoA. Acetyl-CoA + Propanoate <=> Acetate + Propanoyl-CoA (R00928, EC 2.8.3.1). Catalysed by propionate CoA-transferase: BMNI_I1947.
* Propanoate <=> Propanoyl phosphate. ATP + Propanoate <=> ADP + Propanoyl phosphate (R01353, EC 2.7.2.1). Catalysed by acetate kinase: BMNI_II0350.
* myo-Inositol 4-phosphate <=> myo-Inositol. myo-Inositol 4-phosphate + H2O <=> myo-Inositol + Orthophosphate (R01186, EC 3.1.3.25). Catalysed by myo-inositol-1(or 4)-monophosphatase: BMNI_I1645, BMNI_II0203, BMNI_II0668.
* Glycerone <=> Glycerone phosphate. Phosphoenolpyruvate + Glycerone <=> Pyruvate + Glycerone phosphate (R01012, EC 2.7.1.121). Catalysed by phosphoenolpyruvate---glycerone phosphotransferase subunit DhaK: BMNI_I1565, BMNI_I1567; phosphoenolpyruvate---glycerone phosphotransferase subunit DhaL: BMNI_I1564, BMNI_I1566.
* 4-Aminobutyraldehyde <=> 4-Aminobutanoate. 4-Aminobutyraldehyde + NADP+ + H2O <=> 4-Aminobutanoate + NADPH + H+ (R01986, EC 1.2.1.3). Catalysed by aldehyde dehydrogenase (NAD+): BMNI_II0627, BMNI_II0958, BMNI_II1000.
* 4-Aminobutyraldehyde <=> 4-Aminobutanoate. 4-Aminobutyraldehyde + NAD+ + H2O <=> 4-Aminobutanoate + NADH + H+ (R02549, EC 1.2.1.3). Catalysed by aldehyde dehydrogenase (NAD+): BMNI_II0627, BMNI_II0958, BMNI_II1000.
* Carboxyspermidine <=> Spermidine. Carboxyspermidine <=> Spermidine + CO2 (R09081, EC 4.1.1.96). Catalysed by carboxynorspermidine decarboxylase: BMNI_I0359.
* 3,4-Dihydroxymandelaldehyde <=> 3,4-Dihydroxyphenylethyleneglycol. 3,4-Dihydroxyphenylethyleneglycol + NAD+ <=> 3,4-Dihydroxymandelaldehyde + NADH + H+ (R04880, EC 1.1.1.1). Catalysed by alcohol dehydrogenase: BMNI_I0838, BMNI_II0683; S-(hydroxymethyl)glutathione dehydrogenase / alcohol dehydrogenase: BMNI_I0131; alcohol dehydrogenase, propanol-preferring: BMNI_I0200, BMNI_I1034.
* Creatinine <=> Creatine. Creatinine + H2O <=> Creatine (R01884, EC 3.5.2.10). Catalysed by creatinine amidohydrolase: BMNI_II0927.
* L-Glutamate 5-semialdehyde <=> L-Glutamate. L-Glutamate 5-semialdehyde + NAD+ + H2O <=> L-Glutamate + NADH + H+ (R00245, EC 1.2.1.88). Catalysed by RHH-type transcriptional regulator, proline utilization regulon repressor / proline dehydrogenase / delta 1-pyrroline-5-carboxylate dehydrogenase: BMNI_II0672.
* 3'-Phosphoadenylyl sulfate <=> Adenylyl sulfate. 3'-Phosphoadenylyl sulfate + H2O <=> Adenylyl sulfate + Orthophosphate (R00508, EC 3.1.3.7). Catalysed by 3'(2'), 5'-bisphosphate nucleotidase: BMNI_I0192.
* D-Galactose <=> D-Galactono-1,4-lactone. D-Galactose + NAD+ <=> D-Galactono-1,4-lactone + NADH + H+ (R01094, EC 1.1.1.48). Catalysed by D-galactose 1-dehydrogenase: BMNI_II0882.
* D-Galactose <=> D-Galactono-1,4-lactone. D-Galactose + NADP+ <=> D-Galactono-1,4-lactone + NADPH + H+ (R01097, EC 1.1.1.48). Catalysed by D-galactose 1-dehydrogenase: BMNI_II0882.
* sn-Glycerol 3-phosphate <=> Glycerone phosphate. sn-Glycerol 3-phosphate + NAD+ <=> Glycerone phosphate + NADH + H+ (R00842, EC 1.1.1.94). Catalysed by glycerol-3-phosphate dehydrogenase (NAD(P)+): BMNI_I1796.
* sn-Glycerol 3-phosphate <=> Glycerone phosphate. sn-Glycerol 3-phosphate + NADP+ <=> Glycerone phosphate + NADPH + H+ (R00844, EC 1.1.1.94). Catalysed by glycerol-3-phosphate dehydrogenase (NAD(P)+): BMNI_I1796.
* sn-Glycerol 3-phosphate <=> Glycerol. ATP + Glycerol <=> ADP + sn-Glycerol 3-phosphate (R00847, EC 2.7.1.30). Catalysed by glycerol kinase: BMNI_II0409.
* sn-Glycerol 3-phosphate <=> Glycerone phosphate. sn-Glycerol 3-phosphate + FAD <=> Glycerone phosphate + FADH2 (R00848, EC 1.1.5.3). Catalysed by glycerol-3-phosphate dehydrogenase: BMNI_I0197.
* sn-Glycerol 3-phosphate <=> 1-Acyl-sn-glycerol 3-phosphate. Acyl phosphate + sn-Glycerol 3-phosphate <=> 1-Acyl-sn-glycerol 3-phosphate + Orthophosphate (R12241, EC 2.3.1.275). Catalysed by acyl phosphate:glycerol-3-phosphate acyltransferase: BMNI_II0566.
* 1,2-Diacyl-sn-glycerol <=> Phosphatidate. ATP + 1,2-Diacyl-sn-glycerol <=> ADP + Phosphatidate (R02240, EC 2.7.1.107). Catalysed by diacylglycerol kinase (ATP): BMNI_I0990.
* N-Acetyl-D-glucosamine 6-phosphate <=> D-Glucosamine 6-phosphate. N-Acetyl-D-glucosamine 6-phosphate + H2O <=> D-Glucosamine 6-phosphate + Acetate (R02059, EC 3.5.1.25). Catalysed by N-acetylglucosamine-6-phosphate deacetylase: BMNI_II0848.
